ST31246_grampos_2022gapclosed (jeremymchacon/comets_protocols): genome-scale metabolic model of an organism or community that the file does not name
File ST31246_grampos_2022gapclosed.xml in the GitHub repository jeremymchacon/comets_protocols.

The model has 2290 reactions, 1485 metabolites and 1589 genes. Metabolites by compartment: cytosol 977, extracellular space 259, periplasm 249.
The model file names no subsystems; reactions are grouped by the subsystem or pathway that their identifiers have in BiGG, VMH, KEGG or MetaCyc, so a group may be only a fragment of its pathway.

Subsystems (reactions, genes):
- Exchange and demand reactions: 259, 0
- Transport, Inner Membrane: 190, 201
- Transport: 147, 210
- Cofactor and Prosthetic Group Biosynthesis: 142, 151
- Alternate Carbon Metabolism: 129, 156
- Glycerophospholipid metabolism: 116, 23
- Transport, Outer Membrane Porin: 111, 3
- Cell Envelope Biosynthesis: 109, 60
- Nucleotide Salvage Pathway: 107, 89
- Membrane Lipid Metabolism: 57, 48
- Arginine and proline metabolism: 43, 58
- Oxidative Phosphorylation: 43, 84
- Transport, extracellular: 41, 42
- Inorganic Ion Transport and Metabolism: 41, 57
- Murein Recycling: 28, 22
- Reactions with no subsystem: 23, 19
- Glycolysis / Gluconeogenesis: 22, 47
- Aromatic Compound degradation: 21, 19
- Methionine Metabolism: 21, 21
- Fatty acid synthesis: 21, 10
- Valine, leucine, and isoleucine metabolism: 20, 27
- Membrane Metabolism: 20, 5
- Carbohydrates and related molecules: 20, 15
- Purine and Pyrimidine Biosynthesis: 20, 23
- Tyrosine, Tryptophan, and Phenylalanine Metabolism: 20, 30
- Transport, Outer Membrane: 19, 2
- Fatty Acid Metabolism: 18, 13
- Lipids: 16, 12
- Histidine metabolism: 16, 20
- Pyruvate metabolism: 14, 14
- Cysteine Metabolism: 14, 20
- Nitrogen metabolism: 14, 13
- Folate Metabolism: 14, 18
- Amino acids and related molecules: 13, 8
- Threonine and Lysine Metabolism: 13, 24
- Citric Acid Cycle: 12, 22
- Glycine and Serine Metabolism: 12, 26
- Aromatic Compounds Degradation, B Ketoadipate pathway: 11, 17
- Murein Biosynthesis: 11, 6
- Aromatic Compounds Degradation, Toluene Pathway: 10, 5
- Vitamins and Cofactor Biosynthesis: 10, 9
- Energy Metabolism: 10, 10
- Mannan Metabolism: 10, 3
- Pentose phosphate pathway: 9, 13
- Alanine and Aspartate Metabolism: 8, 13
- Cell wall: 8, 4
- Nucleotides and nucleic acids: 7, 5
- Redox Metabolism: 7, 12
- Valine, leucine and isoleucine degradation: 7, 6
- Phosphate and sulfur: 7, 1
- Central Metabolism: 7, 14
- Anaplerotic Reactions: 7, 9
- Tyrosine metabolism: 6, 5
- PHAs Metabolism: 6, 1
- Lysine metabolism: 6, 6
- Glycine, serine and threonine metabolism: 6, 7
- Fatty acid activation: 6, 7
- Xylan Metabolism: 6, 4
- Glutamate metabolism: 6, 13
- Methylglyoxal Metabolism: 5, 8
- Other Amino Acid Metabolism: 5, 8
- Polyprenyl Metabolism: 5, 2
- Pyrimidine metabolism: 5, 5
- Glucan Metabolism: 5, 4
- Fatty Acid Degradation: 4, 8
- Butanoate metabolism: 4, 8
- TCA cycle: 4, 6
- Amino Acid Metabolism: 4, 6
- Sulfur metabolism: 4, 4
- ATP-driven transport: 4, 12
- 4 hydroxyphenylacetate catabolism: 4, 6
- Membrane bioenergetics: 4, 7
- Galactose metabolism: 4, 2
- Glyoxylate Metabolism: 4, 6
- Glyoxylate and dicarboxylate metabolism: 4, 7
- Glycine, serine, alanine, and threonine metabolism: 4, 7
- Aromatic Acid Breakdown: 3, 3
- Riboflavin metabolism: 3, 4
- Propanoate metabolism: 3, 13
- Nucleotide Metabolism: 3, 3
- Glycerolipid metabolism: 3, 7
- Starch and sucrose metabolism: 3, 4
- Fructose and mannose metabolism: 3, 8
- Photosynthesis: 3, 2
- Putative Transporters: 3, 1
- Nucleotides: 2, 4
- Purine synthesis: 2, 1
- Coenzymes and prosthetic groups: 2, 2
- Purine metabolism: 2, 3
- Secondary transporters: 2, 0
- Respiratory chain: 2, 3
- Glutathione metabolism: 2, 2
- Channel-type facilitator: 2, 6
- Laminarine Metabolism: 2, 3
- Mannitol Metabolism: 2, 1
- Sugar Metabolism: 2, 2
- Oxidoreduction of electron transfer metabolites: 2, 4
- Biomass and maintenance functions: 2, 4
- Gluconeogenesis: 2, 3
- Respiration: 2, 3
- Ubiquinone and other terpenoid-quinone biosynthesis: 1, 0
- Benzoate degradation: 1, 3
- Urea cycle and metabolism of amino groups: 1, 1
- Pentose and glucuronate interconversions: 1, 1
- Aminosugars metabolism: 1, 1
- Alternate Carbon, Butanediol Metabolism: 1, 1
- Transport of unknown mechanism: 1, 0
- Thiamine metabolism: 1, 1
- IMP Biosynthesis: 1, 4
- Ubiquinone Biosynthesis: 1, 1
- Alternate Carbon and Nitrogen source, Amines and Polyamines Metabolism: 1, 2
- Folate biosynthesis: 1, 1
- UTP/CTP de novo Synthesis: 1, 1
- Phenylacetyl-CoA pathway: 1, 3
- Cellulose Metabolism: 1, 1
- Methane metabolism: 1, 5
- Wood Ljungadhl Pathway: 1, 2
- Teichoic acid biosynthesis: 1, 0
- One carbon pool by folate: 1, 2
- Calvin cycle/Pentose phosphate pathway: 1, 1
- Terpenoid backbone biosynthesis: 1, 1
- Fatty acid elongation: 1, 3
- Inositol phosphate metabolism: 1, 2
- 1 2 Propanediol Catabolism: 1, 1
- Inositol Metabolism: 1, 1
- NAD Metabolism: 1, 1
- Nicotinate and nicotinamide metabolism: 1, 1
- Other: 1, 0
- ORN transport: 1, 1
- Phenylalanine metabolism: 1, 9
- CoA Biosynthesis: 1, 1
- Vitamin B6 metabolism: 1, 1
- Pyridoxine Metabolism: 1, 1
- Alternate Carbon source: 1, 0
- PEP-dependent transporter: 1, 1
- Cofactor Metabolism: 1, 1
- Alanine, aspartate and glutamate metabolism: 1, 1
- Lipopolysaccharide biosynthesis: 1, 0
- Cofactor and Prosthetic Group Metabolism: 1, 6
- Tryptophan metabolism: 1, 5
- Aminosugar metabolism: 1, 1
- UREA CYCLE: 1, 8
- Transport, ABC system: 1, 2

Biomass reaction Biomass reaction: 0.0002165 10-Formyltetrahydrofolate + 0.498716 L-Alanine + 0.0002165 S-Adenosyl-L-methionine + 0.28717 L-Arginine + 0.234029 L-Asparagine + 0.234029 L-Aspartate + 52.5472 ATP + 0.00505328 Calcium + 0.00505328 Chloride + 0.00055921 Coenzyme A + 9.70851e-05 Co2+ + 0.129616 CTP + 0.000688333 Cu2+ + 0.0889105 L-Cysteine + 0.0254033 DATP + 0.0262295 DCTP + 0.0262295 DGTP + 0.0254033 DTTP + 0.0002165 Flavin adenine dinucleotide oxidized + 0.00651927 Fe2+ + 0.00758041 Fe3+ + 0.255489 L-Glutamine + 0.255489 L-Glutamate + 0.59478 Glycine + 0.000970851 Glycerol teichoic acid n45 unlinked unsubstituted + 0.000970851 Glycerol teichoic acid n45 unlinked D ala substituted + 0.000970851 Glycerol teichoic acid n45 unlinked glucose substituted + 0.208826 GTP + 47.1848 H2O + 0.0919765 L-Histidine + 0.28206 L-Isoleucine + 0.189503 Potassium + 0.437399 L-Leucine + 4.85426e-05 Lipoteichoic acid n24 linked glucose substituted + 4.85426e-05 Lipoteichoic acid n24 linked N acetyl D glucosamine + 4.85426e-05 Lipoteichoic acid n24 linked D alanine substituted + 4.85426e-05 Lipoteichoic acid n24 linked unsubstituted + 0.333158 L-Lysine + 0.149206 L-Methionine + 0.00842213 Magnesium + 0.0002165 5,10-Methylenetetrahydrofolate + 0.000670858 Mn2+ + 9.70851e-05 Menaquinol 8 + 0.00177763 Nicotinamide adenine dinucleotide + 0.00043397 Nicotinamide adenine dinucleotide phosphate + 0.00970851 Peptidoglycan subunit of Bacillus subtilis + 0.179865 L-Phenylalanine + 0.214611 L-Proline + 0.0002165 Pyridoxal 5'-phosphate + 0.0002165 Riboflavin + 0.209502 L-Serine + 0.00421155 Sulfate + 0.0002165 5,6,7,8-Tetrahydrofolate + 0.0002165 Thiamine diphosphate + 0.246292 L-Threonine + 0.0551861 L-Tryptophan + 0.133876 L-Tyrosine + 0.139904 UTP + 0.410827 L-Valine + 0.00033106 Zinc => 52.3774 ADP + 52.3774 H+ + 52.3732 Phosphate + 0.751345 Diphosphate